One subsystem of P1_C12 (Mvgnu/glyclact), a genome-scale metabolic model of an organism or community that the file does not name: 6 reactions and 11 genes.
The model file names no subsystems; reactions are grouped by the subsystem or pathway that their identifiers have in BiGG, VMH, KEGG or MetaCyc, so a group may be only a fragment of its pathway.

reaction | equation | compartment | EC | gene rule | PMID
Glutaminase | L-Glutamine + H2O -> L-Glutamate + Ammonium | periplasm | 1.4.1.13, 1.4.7.1, 3.5.1.2, 3.5.1.38, 4.3.3.6, 6.3.4.2, 6.3.5.2, 6.3.5.4, 6.3.5.5 | FDLLJNEI_01881 | -
Glutamine synthetase | ATP + L-Glutamate + Ammonium -> ADP + L-Glutamine + H+ + Phosphate | cytosol | 6.3.1.2 | FDLLJNEI_01387 or FDLLJNEI_04205 | -
Glutaminase | L-Glutamine + H2O -> L-Glutamate + Ammonium | cytosol | 1.4.1.13, 1.4.7.1, 3.5.1.2, 3.5.1.38, 4.3.3.6, 6.3.4.2, 6.3.5.2, 6.3.5.4, 6.3.5.5 | FDLLJNEI_00074 or FDLLJNEI_00987 or FDLLJNEI_02780 | -
Glutamate dehydrogenase  NAD | L-Glutamate + H2O + NAD+ <-> 2-Oxoglutarate + H+ + NADH + Ammonium | cytosol | 1.4.1.2, 1.4.1.3, 1.4.1.4 | FDLLJNEI_00637 or FDLLJNEI_02743 | -
Glutamate dehydrogenase (NADP) | L-Glutamate + H2O + NADP+ <-> 2-Oxoglutarate + H+ + NADPH + Ammonium | cytosol | 1.4.1.13, 1.4.1.3, 1.4.1.4 | FDLLJNEI_00637 or FDLLJNEI_02743 or (FDLLJNEI_02157 and FDLLJNEI_02158) | -
Glutamate synthase (NADPH) | 2-Oxoglutarate + L-Glutamine + H+ + NADPH -> 2 L-Glutamate + NADP+ | cytosol | 1.4.1.13 | FDLLJNEI_03974 or (FDLLJNEI_02157 and FDLLJNEI_02158) or (FDLLJNEI_02157 and FDLLJNEI_03974) | -

Subsystem: Glutamate metabolism